AGORA2 Streptococcus sanguinis VMC66: Flavonoid, isoflavonoid, and polyphenol metabolism
Organism: Streptococcus sanguinis VMC66
15 reactions and 17 genes.

1. S-Adenosyl-L-methionine:zymosterol C-methyltransferase (AMZMT)
   S-Adenosyl-L-methionine + zymosterol <=> S-Adenosyl-L-homocysteine + Fecosterol + proton  (cytosol)
   Genes: HMPREF9398_RS04465 or WP_002895586.1

2. S-Adenosyl-L-methionine: Cycloartenol Methyltransferase (CARTNLMT)
   S-Adenosyl-L-methionine + Cycloartenol <=> 24-Methylenecycloartanol + S-Adenosyl-L-homocysteine + proton  (cytosol)
   Genes: WP_002895586.1 or HMPREF9398_RS04465

3. hydroxycinnamoyl-CoA:anthocyanidin 3,5-diglucoside 5-O-glucoside-6-O-hydroxycinnamoyltransferase (HCCOAHCLT)
   Caffeoyl-CoA + Pelargonidin 3,5-di-beta-D-glucoside <=> Coenzyme A + proton + Pelargonidin 3-glucoside 5-caffeoylglucoside  (cytosol)
   Genes: HMPREF9398_RS06940

4. hydroxycinnamoyl-CoA:anthocyanidin 3,5-diglucoside 5-O-glucoside-6-O-hydroxycinnamoyltransferase (HCCOAHCMLT)
   Caffeoyl-CoA + Delphinidin 3,5-diglucoside <=> Coenzyme A + Delphinidin 3-glucoside 5-caffoyl-glucoside + proton  (cytosol)
   Genes: HMPREF9398_RS06940

5. hydroxycinnamoyl-CoA:anthocyanidin 3,5-diglucoside 5-O-glucoside-6-O-hydroxycinnamoyltransferase (HCCOAHCT)
   4-coumaroyl-CoA(4-) + Pelargonidin 3,5-di-beta-D-glucoside <=> Pelargonidin 3-O-beta-D-glucoside 5-O-(6-coumaroyl-beta-D-glucoside) + Coenzyme A  (cytosol)
   Genes: HMPREF9398_RS06940

6. hydroxycinnamoyl-CoA:anthocyanidin 3,5-diglucoside 5-O-glucoside-6-O-hydroxycinnamoyltransferase (HCLCOAHCT)
   4-coumaroyl-CoA(4-) + Delphinidin 3,5-diglucoside <=> Delphinidin 3-O-beta-D-glucoside 5-O-(6-coumaroyl-beta-D-glucoside) + Coenzyme A  (cytosol)
   Genes: HMPREF9398_RS06940

7. hydroxycinnamoyl-CoA:anthocyanidin 3,5-diglucoside 5-O-glucoside-6-O-hydroxycinnamoyltransferase (HCMLCOAHCLT)
   Caffeoyl-CoA + Cyanin <=> Cyanidin 3-glucoside 5-caffeoylglucoside + Coenzyme A + proton  (cytosol)
   Genes: HMPREF9398_RS06940

8. hydroxycinnamoyl-CoA:anthocyanidin 3,5-diglucoside 5-O-glucoside-6-O-hydroxycinnamoyltransferase (HCMLCOAHCT)
   4-coumaroyl-CoA(4-) + Cyanin <=> Cyanidin 3-O-beta-D-glucoside 5-O-(6-coumaroyl-beta-D-glucoside) + Coenzyme A  (cytosol)
   Genes: HMPREF9398_RS06940

9. (R)-mandelate:NAD+ 2-oxidoreductase (MNDLTOR)
   Nicotinamide adenine dinucleotide + (R)-Mandelate <=> Benzoylformate + proton + Nicotinamide adenine dinucleotide - reduced  (cytosol)
   Genes: WP_002895469.1 or HMPREF9398_RS04925

10. (R)-(+)-Citronellal:NAD+ Oxidoreductase (RCTRNLOR)
   Water + Nicotinamide adenine dinucleotide + (R)-(+)-Citronellal <=> Citronellate + 2 proton + Nicotinamide adenine dinucleotide - reduced  (cytosol)
   Genes: HMPREF9398_RS04925 or WP_002895469.1

11. (S)-(-)-Citronellal:NAD+ Oxidoreductase (SCTRNLOR)
   Water + Nicotinamide adenine dinucleotide + (S)-3,7-Dimethyloct-6-enal <=> Citronellate + 2 proton + Nicotinamide adenine dinucleotide - reduced  (cytosol)
   Genes: WP_002895469.1 or HMPREF9398_RS04925

12. thiomorpholine-3-carboxylate:NADP+ 5,6-oxidoreductase (TMCOR)
   Nicotinamide adenine dinucleotide phosphate + Thiomorpholine 3-carboxylate <=> 3,4-Dehydrothiomorpholine-3-carboxylate + proton + Nicotinamide adenine dinucleotide phosphate - reduced  (cytosol)
   Genes: DQM63_RS05515 [WP_002900396.1] or WP_002895223.1 or WP_002895552.1

13. thiomorpholine-3-carboxylate:NAD+ 5,6-oxidoreductase (TMRPNCOR)
   Nicotinamide adenine dinucleotide + Thiomorpholine 3-carboxylate <=> 3,4-Dehydrothiomorpholine-3-carboxylate + proton + Nicotinamide adenine dinucleotide - reduced  (cytosol)
   Genes: WP_002895223.1 or DQM63_RS05515 [WP_002900396.1] or WP_002895552.1

14. violaxanthin-neoxanthin isomerase (epoxide-opening) (VXNTHNNI)
   Violaxanthin <=> Neoxanthin  (cytosol)
   Genes: WP_002893725.1 or WP_002893724.1 or WP_032914342.1 or HMPREF9398_RS02665 or WP_002896114.1 or WP_002894993.1 or WP_002894465.1 or WP_002893946.1 or WP_002896512.1

15. violaxanthin-neoxanthin isomerase (epoxide-opening) (VXTHNNXI)
   9-cis-Neoxanthin <=> 9-cis-Violaxanthin  (cytosol)
   Genes: WP_002896512.1 or WP_002894465.1 or WP_002893946.1 or WP_002894993.1 or WP_032914342.1 or WP_002896114.1 or HMPREF9398_RS02665 or WP_002893724.1 or WP_002893725.1